KBase model GCF_000176855.2: Valine, leucine and isoleucine biosynthesis
Organism: Paracidovorax avenae ATCC 19860
9 reactions and 8 genes.
The model file names no subsystems; reactions are grouped by the subsystem or pathway that their identifiers have in BiGG, VMH, KEGG or MetaCyc, so a group may be only a fragment of its pathway.

- 2-Aceto-2-hydroxybutanoate ⇌ (R)-3-Hydroxy-3-methyl-2-oxopentanoate in the cytosol. (S)-2-Aceto-2-hydroxybutanoate:NADP+ oxidoreductase (isomerizing) (EC 1.1.1.86, 5.4.99.3), encoded by ilvC.
- NADP + 2,3-Dihydroxy-3-methylvalerate ⇌ NADPH + H+ + (R)-3-Hydroxy-3-methyl-2-oxopentanoate in the cytosol. (R)-2,3-Dihydroxy-3-methylpentanoate:NADP+ oxidoreductase (isomerizing) (EC 1.1.1.86), encoded by ilvC.
- Pyruvate + L-Valine ⇌ L-Alanine + 3-Methyl-2-oxobutanoate in the cytosol. L-Valine:pyruvate aminotransferase (EC 2.6.1.66), encoded by ACAV_RS14435.
- H2O + Acetyl-CoA + 3-Methyl-2-oxobutanoate → CoA + H+ + 2-Isopropylmalate in the cytosol. acetyl-CoA:3-methyl-2-oxobutanoate C-acetyltransferase (thioester-hydrolysing, carboxymethyl-forming) (EC 2.3.3.13, 4.1.3.12), encoded by leuA and ACAV_RS10740.
- 2-Isopropylmalate ⇌ H2O + 2-Isopropylmaleate in the cytosol. 2-Isopropylmalate hydro-lyase (EC 4.2.1.33), encoded by leuD or leuC or (leuD and leuC).
- 3-Isopropylmalate ⇌ H2O + 2-Isopropylmaleate in the cytosol. 3-Isopropylmalate hydro-lyase (EC 4.2.1.33), encoded by leuD or leuC or (leuD and leuC).
- NAD + 3-Isopropylmalate ⇌ NADH + H+ + 2-isopropyl-3-oxosuccinate in the cytosol. 3-Isopropylmalate:NAD+ oxidoreductase (EC 1.1.1.85), encoded by leuB.
- 2,3-Dihydroxy-3-methylvalerate → H2O + 3MOP in the cytosol. (R)-2,3-Dihydroxy-3-methylpentanoate hydro-lyase (EC 4.2.1.9), encoded by ilvD.
- NADP + 2,3-Dihydroxy-isovalerate ⇌ NADPH + H+ + 2-Oxo-3-hydroxyisovalerate in the cytosol. (R)-2,3-Dihydroxy-3-methylbutanoate:NADP+ oxidoreductase (isomerizing) (EC 1.1.1.86), encoded by ilvC.